branched-chain alpha-keto acid dehydrogenase complex (for 2-oxoisovalerate) in Caenorhabditis elegans
Subsystem of mergedModel (LewisLabUCSD/celegans_reconciliation), a genome-scale metabolic model of Caenorhabditis elegans. It holds 4 reactions and 3 genes.

- 3-Methyl-2-oxobutanoate + [apo BCAA dehydrogenase E2 protein] N6-(lipoyl)lysine -> CO2 + [apo BCAA dehydrogenase E2 protein] N6-(S-[2-methylpropanoyl]dihydrolipoyl)lysine in the mitochondrion. 2-keto-isovalerate dehydrogenase (lipoamide), encoded by (bckd-1A) or (bckd-1B). Synonyms: none
proteins: MONOMER909-2525, F27D4.5
citations:
- CoA + [apo BCAA dehydrogenase E2 protein] N6-(S-[2-methylpropanoyl]dihydrolipoyl)lysine -> Isobutyryl-CoA + [apo BCAA dehydrogenase E2 protein] N6-(dihydrolipoyl)lysine in the mitochondrion. Dihydrolipoyllysine-residue (2-methylpropanoyl)transferase, encoded by dbt-1. Synonyms: none
proteins: ZK669.4
citations:
- 3-Methyl-2-oxobutanoate + [apo BCAA dehydrogenase E2 protein] N6-(lipoyl)lysine -> CO2 + [apo BCAA dehydrogenase E2 protein] N6-(S-[2-methylpropanoyl]dihydrolipoyl)lysine in the cytosol. 2-keto-isovalerate dehydrogenase (lipoamide), encoded by (bckd-1A) or (bckd-1B). Synonyms: none
proteins: MONOMER909-2525, F27D4.5
citations:
- CoA + [apo BCAA dehydrogenase E2 protein] N6-(S-[2-methylpropanoyl]dihydrolipoyl)lysine -> Isobutyryl-CoA + [apo BCAA dehydrogenase E2 protein] N6-(dihydrolipoyl)lysine in the cytosol. Dihydrolipoyllysine-residue (2-methylpropanoyl)transferase, encoded by dbt-1. Synonyms: none
proteins: ZK669.4
citations:

Genes: bckd-1A, bckd-1B, dbt-1